One subsystem of TBhypo3765 (celawson87/reverseEcology), a genome-scale metabolic model of an organism or community that the file does not name: 5 reactions and 8 genes.
The model file names no subsystems; reactions are grouped by the subsystem or pathway that their identifiers have in BiGG, VMH, KEGG or MetaCyc, so a group may be only a fragment of its pathway.

1. O-Phospho-4-hydroxy-L-threonine phospho-lyase (adding water), EC 4.2.3.1
   H2O + 4-(Phosphonooxy)-threonine => Phosphate + H+ + 4-Hydroxy-L-threonine  (cytosol)
   Genes: TBhypo3765_CDS_350 or TBhypo3765_CDS_2038 or TBhypo3765_CDS_348 or TBhypo3765_CDS_678

2. Pyridoxamine-5'-phosphate:oxygen oxidoreductase (deaminating), EC 1.4.3.5
   H2O + O2 + Pyridoxamine phosphate => NH3 + Pyridoxal phosphate + H2O2  (cytosol)
   Genes: TBhypo3765_CDS_1564

3. rxn05144
   L-Glutamine + Glyceraldehyde3-phosphate + D-Ribulose5-phosphate => 3 H2O + Phosphate + Pyridoxal phosphate + L-Glutamate + 2 H+  (cytosol)
   Genes: TBhypo3765_CDS_1378 or TBhypo3765_CDS_1377

4. D-erythrose 4-phosphate:NAD+ oxidoreductase, EC 1.2.1.72
   H2O + NAD + D-Erythrose4-phosphate => NADH + 2 H+ + 4-Phosphoerythronate  (cytosol)
   Genes: TBhypo3765_CDS_1657

5. Pyridoxine 5-phosphate:oxygen oxidoreductase (deaminating), EC 1.4.3.5
   O2 + Pyridoxine phosphate => Pyridoxal phosphate + H2O2  (cytosol)
   Genes: TBhypo3765_CDS_1564

Subsystem: Vitamin B6 metabolism